EMBL GEMs Helicobacter macacae MIT 99 5501: Pyruvate metabolism
Organism: Helicobacter macacae MIT 99 5501
7 reactions and 6 genes.
The model file names no subsystems; reactions are grouped by the subsystem or pathway that their identifiers have in BiGG, VMH, KEGG or MetaCyc, so a group may be only a fragment of its pathway.

reaction | equation | compartment | EC | gene rule | PMID
ACKr: Acetate kinase | Acetate + ATP ⇌ Acetyl phosphate + ADP | cytosol | 2.7.2.15 | WP_023927487.1 | -
PTAr: Phosphotransacetylase | Acetyl-CoA + Phosphate ⇌ Acetyl phosphate + Coenzyme A | cytosol | 2.3.1.8 | WP_023927667.1 | -
ACS: Acetyl-CoA synthetase | Acetate + ATP + Coenzyme A → Acetyl-CoA + AMP + Diphosphate | cytosol | 6.2.1.1 | WP_023927088.1 | -
ALR3: Aldose reductase (acetol) | Acetol + H+ + Nicotinamide adenine dinucleotide phosphate - reduced → (S)-Propane-1,2-diol + Nicotinamide adenine dinucleotide phosphate | cytosol | - | - | -
PFL: Pyruvate formate lyase | Coenzyme A + Pyruvate → Acetyl-CoA + Formate | cytosol | 2.3.1.54 | WP_023926916.1 or (WP_023926916.1 and WP_023928778.1) | -
ALCD2ir: Alcohol dehydrogenase  reverse rxn  acetaldehyde   ethanol | Acetaldehyde + H+ + Nicotinamide adenine dinucleotide - reduced → Ethanol + Nicotinamide adenine dinucleotide | cytosol | 1.1.1.71 | WP_023928713.1 | -
ALCD2x: Alcohol dehydrogenase (ethanol) | Ethanol + Nicotinamide adenine dinucleotide ⇌ Acetaldehyde + H+ + Nicotinamide adenine dinucleotide - reduced | cytosol | 1.1.1.71 | WP_023928713.1 | -

Genes: WP_023927487.1, WP_023927088.1, WP_023928713.1, WP_023926916.1, WP_023928778.1, WP_023927667.1